Transport reactions in Homo sapiens (part 10 of 20)
Subsystem of blankName (saracardoso/Metabolic_Models), a genome-scale metabolic model of Homo sapiens. It holds 4034 reactions and 586 genes.

reaction | equation | compartment | EC | gene rule | PMID
MAR05436 | glycolithocholate [extracellular] + 2 Na+ [extracellular] => glycolithocholate [cytosol] + 2 Na+ [cytosol] | several | - | SLC10A1 or SLC10A2 | 11076396, 11819755, 17404808, 6384004
MAR05437 | 2 Na+ [extracellular] + tauroursodeoxycholate [extracellular] => 2 Na+ [cytosol] + tauroursodeoxycholate [cytosol] | several | - | SLC10A1 or SLC10A2 | 11076396, 11819755, 17404808, 6384004 Closed in the default model.
MAR05438 | glycoursodeoxycholate [extracellular] + 2 Na+ [extracellular] => glycoursodeoxycholate [cytosol] + 2 Na+ [cytosol] | several | - | SLC10A1 or SLC10A2 | 11076396, 11819755, 17404808, 6384004 Closed in the default model.
MAR05440 | bilirubin [extracellular] => bilirubin [cytosol] | several | - | - | 12883891, 12856180, 11023036, 1554704, 18021224, 4553030, 793184, 8725559, 8781017, 12739169 Closed in the default model.
MAR05993 | citrate [extracellular] + H+ [extracellular] => citrate [cytosol] + H+ [cytosol] | several | - | - | - Closed in the default model.
MAR05994 | citrate [extracellular] + Na+ [extracellular] => citrate [cytosol] + Na+ [cytosol] | several | - | SLC13A2 or SLC13A5 | - Closed in the default model.
MAR05995 | citrate [extracellular] + 2 Na+ [extracellular] => citrate [cytosol] + 2 Na+ [cytosol] | several | - | SLC13A2 | - Closed in the default model.
MAR05996 | citrate [extracellular] + 3 Na+ [extracellular] => citrate [cytosol] + 3 Na+ [cytosol] | several | - | SLC7A6 or SLC13A3 | 12739168, 12915942
MAR05997 | citrate [extracellular] + 4 Na+ [extracellular] => citrate [cytosol] + 4 Na+ [cytosol] | several | - | SLC13A5 | 12915942 Closed in the default model.
MAR06057 | Na+ [extracellular] + Pi [extracellular] => Na+ [cytosol] + Pi [cytosol] | several | - | SLC17A1 | 12811560 Closed in the default model.
MAR06247 | prostaglandin F2alpha [extracellular] => prostaglandin F2alpha [cytosol] | several | - | SLC22A2 or SLC22A3 or SLCO2A1 or SLC22A1 | 12883891, 12856180, 11023036, 1554704, 18021224, 4553030, 793184, 8725559, 8781017, 12739169 Closed in the default model.
MAR06252 | 20-hydroxy-arachidonate [cytosol] => 20-hydroxy-arachidonate [extracellular] | several | - | - | 12883891, 12856180, 11023036, 1554704, 18021224, 4553030, 793184, 8725559, 8781017, 12739169 Closed in the default model.
MAR06266 | prostaglandin D2 [extracellular] => prostaglandin D2 [cytosol] | several | - | SLCO2A1 | 12883891, 12856180, 11023036, 1554704, 18021224, 4553030, 793184, 8725559, 8781017, 12739169 Closed in the default model.
MAR06406 | ATP [cytosol] + H2O [cytosol] + lipoic acid [extracellular] + 2 Na+ [extracellular] => ADP [cytosol] + H+ [cytosol] + lipoic acid [cytosol] + 2 Na+ [cytosol] + Pi [cytosol] | several | - | SLC5A6 | 16415531 Closed in the default model.
MAR06424 | alpha-tocotrienol [cytosol] <=> alpha-tocotrienol [extracellular] | several | - | - | -
MAR06439 | gamma-tocotrienol [extracellular] => gamma-tocotrienol [cytosol] | several | - | - | -
MAR06440 | gamma-tocotrienol [cytosol] => gamma-tocotrienol [endoplasmic reticulum] | several | - | - | - Closed in the default model.
MAR06462 | gamma-tocopherol [cytosol] <=> gamma-tocopherol [extracellular] | several | - | - | -
MAR06474 | alpha-tocopherol [cytosol] <=> alpha-tocopherol [extracellular] | several | - | NPC1L1 and SCARB1 | -
MAR06512 | FAD [cytosol] <=> FAD [extracellular] | several | - | MTREX or PHPT1 or MTMR1 or PLPP1 or TRNT1 or MTMR2 or SGPP1 or MTMR6 or PLPP2 or PLPP3 or SGPP2 | 14977409, 17466261
MAR06516 | hydrogen-cyanide [cytosol] <=> hydrogen-cyanide [extracellular] | several | - | - | -
MAR06628 | retinol [extracellular] => retinol [cytosol] | several | - | (RBP1 and STRA6 and RBP4) or (RBP2 and STRA6 and RBP4) | -
MAR06629 | retinol [cytosol] <=> retinol [endoplasmic reticulum] | several | - | - | -
MAR07109 | benzo[a]pyrene [extracellular] => benzo[a]pyrene [cytosol] | several | - | - | - Closed in the default model.
MAR07111 | naphthalene [extracellular] => naphthalene [cytosol] | several | - | - | - Closed in the default model.
MAR07113 | aflatoxin B1 [extracellular] => aflatoxin B1 [cytosol] | several | - | - | - Closed in the default model.
MAR07115 | trichloroethene [extracellular] => trichloroethene [cytosol] | several | - | - | - Closed in the default model.
MAR07117 | bromobenzene [extracellular] => bromobenzene [cytosol] | several | - | - | - Closed in the default model.
MAR07119 | 7,12-dimethylbenz[a]anthracene [extracellular] => 7,12-dimethylbenz[a]anthracene [cytosol] | several | - | - | - Closed in the default model.
MAR07121 | 4-(n-nitrosomethylamino)-1-(3-pyridyl)-1-butanone [extracellular] => 4-(n-nitrosomethylamino)-1-(3-pyridyl)-1-butanone [cytosol] | several | - | - | -
MAR07123 | 1-nitronaphthalene [extracellular] => 1-nitronaphthalene [cytosol] | several | - | - | - Closed in the default model.
MAR07125 | 1,1-dichloroethylene [extracellular] => 1,1-dichloroethylene [cytosol] | several | - | - | - Closed in the default model.
MAR07127 | 1,2-dibromoethane [extracellular] => 1,2-dibromoethane [cytosol] | several | - | - | - Closed in the default model.
MAR07223 | heparan sulfate proteoglycan [Golgi apparatus] => heparan sulfate proteoglycan [extracellular] | several | - | - | -
MAR07224 | heparan sulfate proteoglycan [extracellular] => heparan sulfate proteoglycan [lysosome] | several | - | - | -
MAR07253 | xylitol [cytosol] <=> xylitol [extracellular] | several | - | - | -
MAR07372 | keratan sulfate I [Golgi apparatus] => keratan sulfate I [extracellular] | several | - | - | - Closed in the default model.
MAR07374 | keratan sulfate I [extracellular] => keratan sulfate I [lysosome] | several | - | - | -
MAR07453 | keratan sulfate II (core 2-linked) [Golgi apparatus] => keratan sulfate II (core 2-linked) [extracellular] | several | - | - | -
MAR07454 | keratan sulfate II (core 2-linked) [extracellular] => keratan sulfate II (core 2-linked) [lysosome] | several | - | - | -
MAR07482 | keratan sulfate II (core 4-linked) [Golgi apparatus] => keratan sulfate II (core 4-linked) [extracellular] | several | - | - | -
MAR07483 | keratan sulfate II (core 4-linked) [extracellular] => keratan sulfate II (core 4-linked) [lysosome] | several | - | - | -
MAR07499 | chondroitin sulfate A (GalNAc4S-GlcA) proteoglycan [Golgi apparatus] => chondroitin sulfate A (GalNAc4S-GlcA) proteoglycan [extracellular] | several | - | SLC29A2 | - Closed in the default model.
MAR07500 | chondroitin sulfate A (GalNAc4S-GlcA) proteoglycan [extracellular] => chondroitin sulfate A (GalNAc4S-GlcA) proteoglycan [lysosome] | several | - | - | -
MAR07511 | chondroitin sulfate B - dermatan sulfate (IdoA2S-GalNAc4S) proteoglycan [Golgi apparatus] => chondroitin sulfate B - dermatan sulfate (IdoA2S-GalNAc4S) proteoglycan [extracellular] | several | - | - | - Closed in the default model.
MAR07512 | chondroitin sulfate B - dermatan sulfate (IdoA2S-GalNAc4S) proteoglycan [extracellular] => chondroitin sulfate B - dermatan sulfate (IdoA2S-GalNAc4S) proteoglycan [lysosome] | several | - | - | -
MAR07523 | chondroitin sulfate C (GalNAc6S-GlcA) proteoglycan [Golgi apparatus] => chondroitin sulfate C (GalNAc6S-GlcA) proteoglycan [extracellular] | several | - | - | - Closed in the default model.
MAR07524 | chondroitin sulfate C (GalNAc6S-GlcA) proteoglycan [extracellular] => chondroitin sulfate C (GalNAc6S-GlcA) proteoglycan [lysosome] | several | - | - | -
MAR07539 | chondroitin sulfate D (GlcNAc6S-GlcA2S) proteoglycan [Golgi apparatus] => chondroitin sulfate D (GlcNAc6S-GlcA2S) proteoglycan [extracellular] | several | - | - | - Closed in the default model.
MAR07540 | chondroitin sulfate D (GlcNAc6S-GlcA2S) proteoglycan [extracellular] => chondroitin sulfate D (GlcNAc6S-GlcA2S) proteoglycan [lysosome] | several | - | - | -
MAR07555 | chondroitin sulfate E (GalNAc4,6diS-GlcA) proteoglycan [Golgi apparatus] => chondroitin sulfate E (GalNAc4,6diS-GlcA) proteoglycan [extracellular] | several | - | - | -
MAR07556 | chondroitin sulfate E (GalNAc4,6diS-GlcA) proteoglycan [extracellular] => chondroitin sulfate E (GalNAc4,6diS-GlcA) proteoglycan [lysosome] | several | - | - | -
MAR07579 | PA6 [Golgi apparatus] => PA6 [extracellular] | several | - | - | -
MAR07581 | PA6 [extracellular] => PA6 [lysosome] | several | - | - | -
MAR07583 | n2m2nmasn [Golgi apparatus] <=> n2m2nmasn [extracellular] | several | - | - | -
MAR07584 | n2m2nmasn [extracellular] => n2m2nmasn [lysosome] | several | - | - | -
MAR07608 | 2-acetyl-1-alkyl-sn-glycero-3-phosphocholine [cytosol] <=> 2-acetyl-1-alkyl-sn-glycero-3-phosphocholine [extracellular] | several | - | - | -
MAR07609 | 1-organyl-2-lyso-sn-glycero-3-phosphocholine [cytosol] <=> 1-organyl-2-lyso-sn-glycero-3-phosphocholine [extracellular] | several | - | - | -
MAR07634 | 3 5-hydroxy-L-tryptophan [cytosol] + 2 ATP [cytosol] + 2 H2O [cytosol] => 3 5-hydroxy-L-tryptophan [extracellular] + 2 ADP [cytosol] + 2 H+ [cytosol] + 2 Pi [cytosol] | several | - | SLC18A1 or SLC18A2 | -
MAR07635 | 3 adrenaline [cytosol] + 2 ATP [cytosol] + 2 H2O [cytosol] => 2 ADP [cytosol] + 3 adrenaline [extracellular] + 2 H+ [cytosol] + 2 Pi [cytosol] | several | - | SLC18A1 or SLC18A2 | - Closed in the default model.
MAR09192 | adrenaline [cytosol] <=> adrenaline [extracellular] | several | - | SLC22A2 or SLC29A4 or SLC22A1 | -
MAR07679 | 1-methylnicotinamide [cytosol] + ATP [cytosol] + H2O [cytosol] => 1-methylnicotinamide [extracellular] + ADP [cytosol] + H+ [cytosol] + Pi [cytosol] | several | - | - | - Closed in the default model.
MAR09618 | 1-methylnicotinamide [cytosol] <=> 1-methylnicotinamide [extracellular] | several | - | SLC22A2 or SLC22A1 | -
MAR07680 | cys-gly [extracellular] + 2 H+ [extracellular] => cys-gly [cytosol] + 2 H+ [cytosol] | several | - | SLC15A1 or SLC15A2 | - Closed in the default model.
MAR07690 | PNP [cytosol] => PNP [extracellular] | several | - | - | - Closed in the default model.
MAR07691 | ATP [cytosol] + cAMP [cytosol] + H2O [cytosol] => ADP [cytosol] + cAMP [extracellular] + H+ [cytosol] + Pi [cytosol] | several | - | ABCC5 or ABCC11 or ABCC4 | -
MAR07692 | ATP [cytosol] + cGMP [cytosol] + H2O [cytosol] => ADP [cytosol] + cGMP [extracellular] + H+ [cytosol] + Pi [cytosol] | several | - | ABCC5 or ABCC11 or ABCC4 | -
MAR07735 | heme [cytosol] => heme [extracellular] | several | - | SLC46A1 | 17129779 Closed in the default model.
MAR07774 | NAD+ [cytosol] => NAD+ [extracellular] | several | - | - | -
MAR07781 | ADP [cytosol] => ADP [extracellular] | several | - | - | -
MAR07787 | CTP [cytosol] => CTP [extracellular] | several | - | - | - Closed in the default model.
MAR07798 | CO [cytosol] <=> CO [extracellular] | several | - | - | -
MAR07896 | ethanolamine [cytosol] <=> ethanolamine [extracellular] | several | - | - | -
MAR07898 | ITP [cytosol] <=> ITP [extracellular] | several | - | - | -
MAR07900 | dITP [cytosol] <=> dITP [extracellular] | several | - | - | -
MAR07903 | malonate [cytosol] => malonate [extracellular] | several | - | - | - Closed in the default model.
MAR07904 | Na+ [extracellular] + selenate [extracellular] => Na+ [cytosol] + selenate [cytosol] | several | - | SLC13A1 | -
MAR07905 | ADP-ribose [cytosol] => ADP-ribose [extracellular] | several | - | CD38 | - Closed in the default model.
MAR07906 | dihydroneopterin [cytosol] => dihydroneopterin [extracellular] | several | - | - | - Closed in the default model.
MAR07961 | 6beta-hydroxytestosterone [cytosol] => 6beta-hydroxytestosterone [extracellular] | several | - | - | - Closed in the default model.
MAR07964 | ATP [cytosol] + estrone-glucuronide [cytosol] + H2O [cytosol] => ADP [cytosol] + estrone-glucuronide [extracellular] + H+ [cytosol] + Pi [cytosol] | several | - | ABCC3 | -
MAR07967 | androsterone-glucuronide [cytosol] + ATP [cytosol] + H2O [cytosol] => ADP [cytosol] + androsterone-glucuronide [extracellular] + H+ [cytosol] + Pi [cytosol] | several | - | ABCC1 | -
MAR07975 | 5alpha-dihydrotestosterone-sulfate [cytosol] <=> 5alpha-dihydrotestosterone-sulfate [extracellular] | several | - | - | -
MAR07979 | testosterone sulfate [cytosol] => testosterone sulfate [extracellular] | several | - | - | - Closed in the default model.
MAR07982 | ATP [cytosol] + etiocholan-3alpha-ol-17-one 3-glucuronide [cytosol] + H2O [cytosol] => ADP [cytosol] + etiocholan-3alpha-ol-17-one 3-glucuronide [extracellular] + H+ [cytosol] + Pi [cytosol] | several | - | ABCC1 | -
MAR07986 | 16-glucuronide-estriol [cytosol] + ATP [cytosol] + H2O [cytosol] => 16-glucuronide-estriol [extracellular] + ADP [cytosol] + H+ [cytosol] + Pi [cytosol] | several | - | ABCC1 | -
MAR07990 | 5alpha-dihydrotestosterone-glucuronide [cytosol] + ATP [cytosol] + H2O [cytosol] => 5alpha-dihydrotestosterone-glucuronide [extracellular] + ADP [cytosol] + H+ [cytosol] + Pi [cytosol] | several | - | ABCC1 | -
MAR07994 | vitamin D2 [cytosol] <=> vitamin D2 [extracellular] | several | - | - | -
MAR07997 | 25-hydroxyvitamin D2 [cytosol] <=> 25-hydroxyvitamin D2 [extracellular] | several | - | - | -
MAR08010 | calcidiol [cytosol] <=> calcidiol [extracellular] | several | - | - | -
MAR08023 | [protein]-L-lysine [cytosol] <=> [protein]-L-lysine [extracellular] | several | - | - | -
Peptide (Lysine) Nuclear Transport via Diffusion | [protein]-L-lysine [extracellular] <=> [protein]-L-lysine [nucleus] | several | 3.1.4.17 | - | -
MAR08031 | debrisoquin [cytosol] <=> debrisoquin [extracellular] | several | - | SLC22A2 | -
MAR08033 | 4-hydroxy-debrisoquine [cytosol] <=> 4-hydroxy-debrisoquine [extracellular] | several | - | - | -
MAR08035 | 4-nitrocatechol [cytosol] => 4-nitrocatechol [extracellular] | several | - | - | - Closed in the default model.
MAR08039 | coumarin [cytosol] => coumarin [extracellular] | several | - | - | - Closed in the default model.
MAR08041 | umbelliferone [cytosol] => umbelliferone [extracellular] | several | - | - | - Closed in the default model.
MAR08042 | antipyrine [cytosol] <=> antipyrine [extracellular] | several | - | - | -
MAR08044 | edaravone [cytosol] <=> edaravone [extracellular] | several | - | - | -
MAR08045 | omeprazole [cytosol] <=> omeprazole [extracellular] | several | - | - | -
MAR08047 | 5-hydroxy-omeprazole [cytosol] <=> 5-hydroxy-omeprazole [extracellular] | several | - | - | -
MAR08048 | paclitaxel [cytosol] => paclitaxel [extracellular] | several | - | - | - Closed in the default model.
MAR08050 | 6-hydroxypaclitaxel [cytosol] => 6-hydroxypaclitaxel [extracellular] | several | - | - | - Closed in the default model.
MAR08051 | tolbutamide [cytosol] => tolbutamide [extracellular] | several | - | - | - Closed in the default model.
MAR08053 | 4-hydroxy-tolbutamide [cytosol] => 4-hydroxy-tolbutamide [extracellular] | several | - | - | - Closed in the default model.
MAR08054 | nifedipine [cytosol] => nifedipine [extracellular] | several | - | - | - Closed in the default model.
MAR08056 | hydroxy-nifedipine [cytosol] => hydroxy-nifedipine [extracellular] | several | - | - | - Closed in the default model.
MAR08057 | ebastine [cytosol] <=> ebastine [extracellular] | several | - | - | -
MAR08061 | hydroxylated-ebastine [cytosol] <=> hydroxylated-ebastine [extracellular] | several | - | - | -
MAR08073 | deoxyribose [cytosol] => deoxyribose [extracellular] | several | - | - | - Closed in the default model.
MAR08079 | 2-methylcitrate [cytosol] <=> 2-methylcitrate [extracellular] | several | - | - | -
MAR08080 | 3,4-dihydroxyphenylethyleneglycol [cytosol] <=> 3,4-dihydroxyphenylethyleneglycol [extracellular] | several | - | - | -
MAR08095 | norepinephrine sulfate [cytosol] => norepinephrine sulfate [extracellular] | several | - | - | -
MAR08101 | 4-nitrophenyl-sulfate [cytosol] => 4-nitrophenyl-sulfate [extracellular] | several | - | - | - Closed in the default model.
MAR08103 | 4-pyridoxate [cytosol] + ATP [cytosol] + H2O [cytosol] => 4-pyridoxate [extracellular] + ADP [cytosol] + H+ [cytosol] + Pi [cytosol] | several | - | - | -
MAR08104 | 5-alpha-dihydrotestosterone [cytosol] <=> 5-alpha-dihydrotestosterone [extracellular] | several | - | - | -
MAR08154 | gal-glcnac-gal-globoside [cytosol] => gal-glcnac-gal-globoside [extracellular] | several | - | - | - Closed in the default model.
MAR08158 | sialyl(1,3)-sialyl(2,6)-galactosylgloboside [cytosol] => sialyl(1,3)-sialyl(2,6)-galactosylgloboside [extracellular] | several | - | - | - Closed in the default model.
MAR08161 | sialyl(2,3)-sialyl(2,6)-galactosylgloboside [cytosol] => sialyl(2,3)-sialyl(2,6)-galactosylgloboside [extracellular] | several | - | - | - Closed in the default model.
MAR08164 | disialylgalactosylgloboside [cytosol] <=> disialylgalactosylgloboside [extracellular] | several | - | - | -
MAR08214 | digalactosylceramidesulfate [cytosol] <=> digalactosylceramidesulfate [extracellular] | several | - | - | -
MAR08223 | fucosyl-galactosylgloboside [cytosol] => fucosyl-galactosylgloboside [extracellular] | several | - | - | - Closed in the default model.
MAR08225 | acetyl-CoA [cytosol] => acetyl-CoA [Golgi apparatus] | several | - | SLC33A1 | - Closed in the default model.
MAR08229 | 9-O-acetylated-GD3 [cytosol] <=> 9-O-acetylated-GD3 [extracellular] | several | - | - | -
MAR08231 | 9-O-acetylated-GT3 [cytosol] => 9-O-acetylated-GT3 [extracellular] | several | - | - | - Closed in the default model.
MAR08240 | sphinganine-1-phosphate [cytosol] <=> sphinganine-1-phosphate [extracellular] | several | - | - | -
MAR08247 | sphingosylphosphorylcholine [cytosol] => sphingosylphosphorylcholine [extracellular] | several | - | - | - Closed in the default model.
MAR08253 | galgalgalthcrm heparan sulfate [cytosol] => galgalgalthcrm heparan sulfate [extracellular] | several | - | - | - Closed in the default model.
MAR08266 | fucacgalfucgalacglcgalgluside heparan sulfate [cytosol] <=> fucacgalfucgalacglcgalgluside heparan sulfate [extracellular] | several | - | - | -
MAR08270 | fucgalfucgalacglcgalgluside heparan sulfate [cytosol] <=> fucgalfucgalacglcgalgluside heparan sulfate [extracellular] | several | - | - | -
MAR08273 | glycolipid [cytosol] <=> glycolipid [extracellular] | several | - | - | -
MAR08283 | galfuc12gal14acglcgalgluside heparan sulfate [cytosol] => galfuc12gal14acglcgalgluside heparan sulfate [extracellular] | several | - | - | - Closed in the default model.
MAR08290 | type III A glycolipid [cytosol] => type III A glycolipid [extracellular] | several | - | - | - Closed in the default model.
MAR08297 | type IIIAb [cytosol] => type IIIAb [extracellular] | several | - | - | - Closed in the default model.
MAR08300 | galfucgalacglcgal14acglcgalgluside heparan sulfate [cytosol] => galfucgalacglcgal14acglcgalgluside heparan sulfate [extracellular] | several | - | - | - Closed in the default model.
MAR08304 | galgalfucfucgalacglcgalacglcgal14acglcgalgluside heparan sulfate [cytosol] => galgalfucfucgalacglcgalacglcgal14acglcgalgluside heparan sulfate [extracellular] | several | - | - | - Closed in the default model.
MAR08311 | fucfucfucgalacglc13galacglcgal14acglcgalgluside heparan sulfate [cytosol] => fucfucfucgalacglc13galacglcgal14acglcgalgluside heparan sulfate [extracellular] | several | - | - | - Closed in the default model.
MAR08313 | fucfuc132galacglcgal14acglcgalgluside heparan sulfate [cytosol] => fucfuc132galacglcgal14acglcgalgluside heparan sulfate [extracellular] | several | - | - | - Closed in the default model.
MAR08315 | fucfucfucgalacglcgal14acglcgalgluside heparan sulfate [cytosol] => fucfucfucgalacglcgal14acglcgalgluside heparan sulfate [extracellular] | several | - | - | - Closed in the default model.
MAR08321 | IV3Neu5Ac,III4Fuc-Lc4Cer [cytosol] <=> IV3Neu5Ac,III4Fuc-Lc4Cer [extracellular] | several | - | - | -
MAR08324 | lacto-N-fucopentaosyl-III-ceramide [cytosol] => lacto-N-fucopentaosyl-III-ceramide [extracellular] | several | - | - | - Closed in the default model.
MAR08329 | 3,8-LD1 [cytosol] <=> 3,8-LD1 [extracellular] | several | - | - | -
MAR08336 | III3Fuc-nLc6Cer [cytosol] <=> III3Fuc-nLc6Cer [extracellular] | several | - | - | -
MAR08339 | VI3NeuAc-nLc6Cer [cytosol] => VI3NeuAc-nLc6Cer [extracellular] | several | - | - | - Closed in the default model.
MAR08340 | L-arabinose [cytosol] <=> L-arabinose [extracellular] | several | - | - | -
MAR08343 | L-arabitol [cytosol] => L-arabitol [extracellular] | several | - | - | -
MAR08374 | chitin-component [cytosol] => chitin-component [extracellular] | several | - | - | - Closed in the default model.
MAR08408 | H2O2 [cytosol] <=> H2O2 [extracellular] | several | - | - | -
MAR08420 | 2,6-dimethylheptanoyl-carnitine [cytosol] <=> 2,6-dimethylheptanoyl-carnitine [extracellular] | several | - | - | -
MAR08520 | 1-alkyl-2-lysoglycerol-3-phosphocholine [cytosol] => 1-alkyl-2-lysoglycerol-3-phosphocholine [extracellular] | several | - | - | - Closed in the default model.
MAR08536 | tyramine-O-sulfate [cytosol] => tyramine-O-sulfate [extracellular] | several | - | - | - Closed in the default model.
MAR08567 | maltodecaose [cytosol] => maltodecaose [extracellular] | several | - | - | - Closed in the default model.
MAR08586 | maltose [cytosol] <=> maltose [extracellular] | several | - | SLC2A3 | -
MAR08593 | androsterone [cytosol] <=> androsterone [extracellular] | several | - | - | -
MAR08595 | limonene [cytosol] <=> limonene [extracellular] | several | - | - | -
MAR08597 | (-)-trans-carveol [cytosol] <=> (-)-trans-carveol [extracellular] | several | - | - | -
MAR08599 | perillyl alcohol [cytosol] => perillyl alcohol [extracellular] | several | - | - | - Closed in the default model.
MAR08600 | (+)-alpha-pinene [cytosol] => (+)-alpha-pinene [extracellular] | several | - | - | - Closed in the default model.
MAR08602 | alpha-pinene-oxide [cytosol] => alpha-pinene-oxide [extracellular] | several | - | - | - Closed in the default model.
MAR08612 | aquacob(III)alamin [extracellular] => aquacob(III)alamin [cytosol] | several | - | - | -
MAR08636 | cytosine [cytosol] <=> cytosine [extracellular] | several | - | SLC29A2 | -
MAR08678 | cortisol [cytosol] <=> cortisol [extracellular] | several | - | - | -
MAR08679 | corticosterone [cytosol] <=> corticosterone [extracellular] | several | - | - | -
MAR08686 | 3-mercaptolactate-cysteine-disulfide [cytosol] => 3-mercaptolactate-cysteine-disulfide [extracellular] | several | - | - | - Closed in the default model.
MAR08696 | beta-carotene [cytosol] <=> beta-carotene [extracellular] | several | - | - | -
MAR08723 | dopamine-3-O-sulfate [cytosol] => dopamine-3-O-sulfate [extracellular] | several | - | - | -
MAR08732 | 3 Na+ [extracellular] + selenate [extracellular] => 3 Na+ [cytosol] + selenate [cytosol] | several | - | SLC13A1 | - Closed in the default model.
MAR08760 | D-tagatose [extracellular] => D-tagatose [cytosol] | several | - | - | -
MAR08797 | phenylacetylglutamine [cytosol] <=> phenylacetylglutamine [extracellular] | several | - | - | -
MAR08846 | dehydroascorbic acid [cytosol] <=> dehydroascorbic acid [extracellular] | several | - | SLC2A3 or SLC2A1 or SLC2A4 | -
MAR08849 | 3,5,3-triiodothyronine-4-sulfate [cytosol] => 3,5,3-triiodothyronine-4-sulfate [extracellular] | several | - | - | - Closed in the default model.
MAR08850 | ATP [cytosol] + H2O [cytosol] + testosterone glucuronide [cytosol] => ADP [cytosol] + H+ [cytosol] + Pi [cytosol] + testosterone glucuronide [extracellular] | several | - | ABCC1 | -
MAR08852 | testosterone [cytosol] <=> testosterone [extracellular] | several | - | - | -
MAR08853 | 3 Na+ [extracellular] + thiosulfate [extracellular] => 3 Na+ [cytosol] + thiosulfate [cytosol] | several | - | SLC13A1 | - Closed in the default model.
MAR08854 | thromboxane A2 [cytosol] <=> thromboxane A2 [extracellular] | several | - | - | -
MAR08861 | H2O [cytosol] + urea [cytosol] => H2O [extracellular] + urea [extracellular] | several | - | SLC14A2 or SLC14A1 | - Closed in the default model.
MAR08863 | 12-hydroxydodecanoic acid [cytosol] => 12-hydroxydodecanoic acid [extracellular] | several | - | - | - Closed in the default model.
MAR08864 | 14-hydroxytetradecanoic acid [cytosol] => 14-hydroxytetradecanoic acid [extracellular] | several | - | - | - Closed in the default model.
MAR08865 | 16-hydroxyhexadecanoic acid [cytosol] => 16-hydroxyhexadecanoic acid [extracellular] | several | - | - | - Closed in the default model.
MAR08866 | 19-hydroxytestosterone [cytosol] <=> 19-hydroxytestosterone [extracellular] | several | - | - | -
MAR08869 | aflatoxin B1-exo-8,9-epoxide [cytosol] => aflatoxin B1-exo-8,9-epoxide [extracellular] | several | - | - | - Closed in the default model.
MAR08870 | estradiol-17beta [cytosol] <=> estradiol-17beta [extracellular] | several | - | - | -
MAR08873 | IV3NeuAc,III3Fuc-nLc4Cer [cytosol] <=> IV3NeuAc,III3Fuc-nLc4Cer [extracellular] | several | - | - | -
MAR08878 | globoside [cytosol] <=> globoside [extracellular] | several | - | - | -
MAR08881 | GD1beta [cytosol] => GD1beta [extracellular] | several | - | - | - Closed in the default model.
MAR08883 | GD1c [cytosol] <=> GD1c [extracellular] | several | - | - | -
MAR08889 | betaine [extracellular] + 2 Na+ [extracellular] => betaine [cytosol] + 2 Na+ [cytosol] | several | - | SLC6A12 | - Closed in the default model.
MAR08892 | ATP [cytosol] + H2O [cytosol] + K+ [extracellular] => ADP [cytosol] + H+ [cytosol] + K+ [cytosol] + Pi [cytosol] | several | 3.6.3.10 | (ATP4A and ATP4B) or (ATP12A and ATP4B) | - Closed in the default model.
MAR08893 | glycerate [cytosol] => glycerate [extracellular] | several | - | - | -
MAR08896 | GP1calpha [cytosol] => GP1calpha [extracellular] | several | - | - | - Closed in the default model.
MAR08898 | GP1c [cytosol] => GP1c [extracellular] | several | - | - | - Closed in the default model.
MAR08899 | GQ1balpha [cytosol] <=> GQ1balpha [extracellular] | several | - | - | -
MAR08901 | GQ1b [cytosol] <=> GQ1b [extracellular] | several | - | - | -
MAR08903 | GT1a [cytosol] <=> GT1a [extracellular] | several | - | - | -
MAR08905 | 4-hydroxy-17beta-estradiol [cytosol] <=> 4-hydroxy-17beta-estradiol [extracellular] | several | - | - | -
MAR08907 | 4-hydroxyphenylacetate [cytosol] <=> 4-hydroxyphenylacetate [extracellular] | several | - | - | -
MAR08913 | lactose [Golgi apparatus] => lactose [cytosol] | several | - | - | - Closed in the default model.
MAR08763 | lactose [cytosol] => lactose [lysosome] | several | - | - | - Closed in the default model.
MAR08925 | Na+ [extracellular] + NH3 [cytosol] => Na+ [cytosol] + NH3 [extracellular] | several | - | SLC9A3 or SLC9A1 or SLC9A2 | -
MAR08927 | (1R,2S)-naphthalene 1,2-oxide [cytosol] => (1R,2S)-naphthalene 1,2-oxide [extracellular] | several | - | - | - Closed in the default model.
MAR08931 | progesterone [cytosol] <=> progesterone [extracellular] | several | - | - | -
MAR09173 | XTP [cytosol] <=> XTP [extracellular] | several | - | - | -
MAR09175 | itaconate [cytosol] => itaconate [extracellular] | several | - | - | - Closed in the default model.
MAR09176 | estriol [cytosol] <=> estriol [extracellular] | several | - | - | -
MAR09182 | D-arginine [cytosol] <=> D-arginine [extracellular] | several | - | - | -
MAR09183 | ADP-glucose [cytosol] <=> ADP-glucose [extracellular] | several | - | - | -
MAR09184 | ADP-mannose [cytosol] <=> ADP-mannose [extracellular] | several | - | - | -
MAR09185 | D-ribulose [cytosol] <=> D-ribulose [extracellular] | several | - | - | -
MAR09187 | glucose-1,6-bisphosphate [cytosol] <=> glucose-1,6-bisphosphate [extracellular] | several | - | - | -
MAR09188 | hyodeoxycholate [cytosol] => hyodeoxycholate [extracellular] | several | - | - | - Closed in the default model.
MAR09189 | glycodeoxycholate [cytosol] => glycodeoxycholate [extracellular] | several | - | - | - Closed in the default model.
MAR09193 | agmatine [cytosol] => agmatine [extracellular] | several | - | SLC22A2 | - Closed in the default model.
MAR09608 | lipoic acid [extracellular] + 2 Na+ [extracellular] => lipoic acid [cytosol] + 2 Na+ [cytosol] | several | - | SLC5A6 | -
MAR09610 | Na+ [extracellular] + succinate [extracellular] => Na+ [cytosol] + succinate [cytosol] | several | - | SLC13A2 | - Closed in the default model.
MAR09636 | L-iduronic acid [cytosol] => L-iduronic acid [extracellular] | several | - | - | -
MAR09638 | 4-aminobutanal [cytosol] <=> 4-aminobutanal [extracellular] | several | - | - | -
MAR09639 | alloxan [cytosol] => alloxan [extracellular] | several | - | - | - Closed in the default model.
MAR09641 | sphingosine [cytosol] <=> sphingosine [extracellular] | several | - | - | -
MAR09642 | ADP-ribose-2-phosphate [cytosol] => ADP-ribose-2-phosphate [extracellular] | several | - | - | - Closed in the default model.
MAR09643 | G00040 [cytosol] <=> G00040 [extracellular] | several | - | - | -
MAR09644 | G00079 [cytosol] => G00079 [extracellular] | several | - | - | - Closed in the default model.
MAR09645 | G00082 [cytosol] <=> G00082 [extracellular] | several | - | - | -
MAR09647 | V3(NeuAc)2-Gb5Cer [cytosol] <=> V3(NeuAc)2-Gb5Cer [extracellular] | several | - | - | -
MAR09651 | G00086 [cytosol] <=> G00086 [extracellular] | several | - | - | -
MAR09652 | homovanillate [cytosol] => homovanillate [extracellular] | several | - | - | -
MAR09656 | 4-hydroxyretinoic acid [cytosol] => 4-hydroxyretinoic acid [extracellular] | several | - | - | - Closed in the default model.
MAR09657 | 3-deoxy-D-glycero-D-galacto-2-nonulosonic acid [cytosol] <=> 3-deoxy-D-glycero-D-galacto-2-nonulosonic acid [extracellular] | several | - | - | -
MAR09659 | eumelanin [cytosol] => eumelanin [extracellular] | several | - | - | - Closed in the default model.
MAR09720 | dolichol [cytosol] => dolichol [extracellular] | several | - | - | -
MAR09728 | glycogen [cytosol] <=> glycogen [extracellular] | several | - | - | -
MAR04312 | D-glucitol [cytosol] <=> D-glucitol [extracellular] | several | - | ARCN1 or COPE or COPA or COPB1 or COPG2 or COPG1 or COPB2 | -
MAR08430 | creatine-phosphate [mitochondria] => creatine-phosphate [cytosol] | several | - | - | - Closed in the default model.
Transport of Creatine Phosphate, Extracellular (Assumed Diffusion) | creatine-phosphate [cytosol] => creatine-phosphate [extracellular] | several | - | - | - Closed in the default model.
MAR08070 | (S)-3-sulfolactate [mitochondria] => (S)-3-sulfolactate [cytosol] | several | - | - | -
MAR08071 | (S)-3-sulfolactate [cytosol] => (S)-3-sulfolactate [extracellular] | several | - | - | -
MAR09015 | SAM [cytosol] => SAM [mitochondria] | several | - | SLC25A26 | 14674884
MAR09019 | CDP [cytosol] => CDP [mitochondria] | several | - | - | - Closed in the default model.
MAR00166 | pentanoyl-CoA [cytosol] <=> pentanoyl-CoA [mitochondria] | several | - | - | -
MAR00172 | heptanoyl-CoA [cytosol] => heptanoyl-CoA [mitochondria] | several | - | - | - Closed in the default model.
MAR00175 | octanoyl-CoA [cytosol] <=> octanoyl-CoA [mitochondria] | several | - | - | -
MAR00178 | nonanoyl-CoA [cytosol] => nonanoyl-CoA [mitochondria] | several | - | - | - Closed in the default model.
MAR00182 | decanoyl-CoA [cytosol] <=> decanoyl-CoA [mitochondria] | several | - | - | -
MAR00185 | undecanoyl-CoA [cytosol] => undecanoyl-CoA [mitochondria] | several | - | - | - Closed in the default model.
MAR00578 | acyl-CoA pool [cytosol] => acyl-CoA pool [mitochondria] | several | - | - | 1550861
MAR00587 | CL pool [cytosol] <=> CL pool [mitochondria] | several | - | - | -
MAR00962 | 5(S)-HPETE [cytosol] <=> 5(S)-HPETE [mitochondria] | several | - | - | -
MAR01145 | 5-oxo-6-trans-LTB4 [cytosol] <=> 5-oxo-6-trans-LTB4 [mitochondria] | several | - | - | -
MAR01173 | 3-oxo-10(R)-hydroxy-octadeca-(6E,8E,12Z)-trienoate [cytosol] <=> 3-oxo-10(R)-hydroxy-octadeca-(6E,8E,12Z)-trienoate [mitochondria] | several | - | - | -
MAR01187 | 5-oxo-(6E)-12-epi-LTB4 [cytosol] <=> 5-oxo-(6E)-12-epi-LTB4 [mitochondria] | several | - | - | -
MAR01215 | 3-oxo-10(S)-hydroxy-octadeca-(6E,8E,12Z)-trienoate [cytosol] <=> 3-oxo-10(S)-hydroxy-octadeca-(6E,8E,12Z)-trienoate [mitochondria] | several | - | - | -
MAR01243 | 20-COOH-10,11-dihydro-LTB4 [cytosol] => 20-COOH-10,11-dihydro-LTB4 [mitochondria] | several | - | - | - Closed in the default model.
MAR01267 | 10,11-dihydro-LTB4-CoA [cytosol] => 10,11-dihydro-LTB4-CoA [mitochondria] | several | - | - | - Closed in the default model.
MAR01284 | 10,11-dihydro-12-epi-LTB4 [cytosol] <=> 10,11-dihydro-12-epi-LTB4 [mitochondria] | several | - | - | -
MAR01572 | HMG-CoA [cytosol] <=> HMG-CoA [mitochondria] | several | - | - | -
MAR01602 | 5beta-cholestan-3alpha,7alpha,12alpha-triol [cytosol] <=> 5beta-cholestan-3alpha,7alpha,12alpha-triol [mitochondria] | several | - | - | 12543708
MAR01925 | cholesterol-STAR [cytosol] => cholesterol-STAR [mitochondria] | several | - | - | - Closed in the default model.
MAR01930 | isocaproic-aldehyde [mitochondria] => isocaproic-aldehyde [cytosol] | several | - | - | -
MAR08100 | isocaproic-aldehyde [cytosol] <=> isocaproic-aldehyde [extracellular] | several | - | - | -
MAR01936 | pregnenolone [cytosol] <=> pregnenolone [mitochondria] | several | - | - | -
MAR01994 | 11-deoxycortisol [cytosol] => 11-deoxycortisol [mitochondria] | several | - | - | 15583024 Closed in the default model.
MAR01997 | cortisol [cytosol] <=> cortisol [mitochondria] | several | - | - | -
MAR02008 | 11-deoxycorticosterone [cytosol] => 11-deoxycorticosterone [mitochondria] | several | - | - | 15583024
MAR02012 | aldosterone [mitochondria] => aldosterone [cytosol] | several | - | - | -
MAR02013 | aldosterone [cytosol] <=> aldosterone [extracellular] | several | - | - | -
MAR02065 | estrone-2,3-quinone [cytosol] <=> estrone-2,3-quinone [mitochondria] | several | - | - | -
MAR02080 | estrone-3,4-quinone [cytosol] <=> estrone-3,4-quinone [mitochondria] | several | - | - | -
MAR02094 | 17beta-estradiol-3,4-quinone [cytosol] + H+ [inner mitochondria] => 17beta-estradiol-3,4-quinone [mitochondria] + H+ [mitochondria] | several | - | - | -
MAR02105 | 17beta-estradiol-2,3-quinone [cytosol] <=> 17beta-estradiol-2,3-quinone [mitochondria] | several | - | - | -
MAR03762 | 2-methyl-3-oxopropanoate [cytosol] <=> 2-methyl-3-oxopropanoate [mitochondria] | several | - | - | -
MAR03789 | methylmalonate [cytosol] <=> methylmalonate [mitochondria] | several | - | - | -
MAR03818 | L-glutamate 5-semialdehyde [cytosol] <=> L-glutamate 5-semialdehyde [mitochondria] | several | - | - | -
MAR03946 | H2O2 [cytosol] => H2O2 [mitochondria] | several | - | - | - Closed in the default model.
MAR03954 | aminoacetone [mitochondria] => aminoacetone [cytosol] | several | - | - | -
Assumed Passive Diffusion into Extracellular Space | aminoacetone [extracellular] <=> aminoacetone [cytosol] | several | - | - | -
MAR04205 | thiamin-PP [cytosol] + H+ [inner mitochondria] => H+ [mitochondria] + thiamin-PP [mitochondria] | several | - | - | - Closed in the default model.
MAR04266 | nicotinamide D-ribonucleotide [cytosol] => nicotinamide D-ribonucleotide [mitochondria] | several | - | - | - Closed in the default model.
MAR04684 | phenylacetaldehyde [cytosol] + H+ [inner mitochondria] => H+ [mitochondria] + phenylacetaldehyde [mitochondria] | several | - | - | - Closed in the default model.
MAR04720 | pantetheine [cytosol] => pantetheine [mitochondria] | several | - | - | - Closed in the default model.
MAR04729 | N-pantothenoylcysteine [cytosol] <=> N-pantothenoylcysteine [mitochondria] | several | - | - | -
MAR04738 | 2-aminoadipate 6-semialdehyde [cytosol] + L-2-aminoadipate [mitochondria] => 2-aminoadipate 6-semialdehyde [mitochondria] + L-2-aminoadipate [cytosol] | several | - | - | - Closed in the default model.
MAR04754 | protoporphyrinogen IX [cytosol] => protoporphyrinogen IX [mitochondria] | several | - | ABCB6 | -
MAR04756 | protoporphyrin [cytosol] => protoporphyrin [mitochondria] | several | - | ABCB6 | - Closed in the default model.
MAR04760 | heme [cytosol] <=> heme [mitochondria] | several | - | ABCB6 | 17785948
MAR04843 | GDP [cytosol] + GTP [mitochondria] => GDP [mitochondria] + GTP [cytosol] | several | - | ALDH3A1 or ALDH3B2 or ALDH1A3 | 11078702 Closed in the default model.
MAR04850 | dUMP [mitochondria] => dUMP [cytosol] | several | - | - | 12657464, 14519855, 16194150
MAR07859 | dUMP [cytosol] <=> dUMP [nucleus] | several | - | - | -
MAR04870 | malonate [cytosol] + Pi [mitochondria] => malonate [mitochondria] + Pi [cytosol] | several | - | SLC25A10 | 14598172, 10585886, 4424886, 4441366, 5099217, 8329439
MAR04874 | NH3 [cytosol] => NH3 [mitochondria] | several | - | - | 3888072 Closed in the default model.
MAR04888 | H2O [cytosol] => H2O [mitochondria] | several | - | AQP8 | 3888072, 4684694 Closed in the default model.
MAR04898 | O2 [cytosol] <=> O2 [mitochondria] | several | - | - | -
MAR04905 | ATP [cytosol] + Pi [mitochondria] => ATP [mitochondria] + Pi [cytosol] | several | - | - | 8132483
MAR04914 | CoA [cytosol] <=> CoA [mitochondria] | several | - | SLC25A16 or SLC25A42 | 14598172, 19429682
MAR04922 | CO2 [cytosol] => CO2 [mitochondria] | several | - | - | 3888072, 911815 Closed in the default model.
MAR04951 | urea [cytosol] <=> urea [mitochondria] | several | - | AQP9 | 10505683, 10747366, 11546670, 12571750, 12856182, 8514890, 9124577
MAR04979 | thymine [cytosol] => thymine [mitochondria] | several | - | - | 12838422, 168203, 3728675, 8438778, 12006583, 14747464, 16595656, 17187757, 17279066, 6778226, 7479738, 7419607, 1260500
MAR04998 | dGMP [mitochondria] => dGMP [cytosol] | several | - | - | - Closed in the default model.
MAR05014 | dihydrothymine [mitochondria] => dihydrothymine [cytosol] | several | - | - | 1260500
Transport of 5, 6-Dihydrothymine, Sodium Symport | dihydrothymine [cytosol] + Na+ [cytosol] => Na+ [extracellular] + dihydrothymine [extracellular] | several | 3.1.1.4 | - | - Closed in the default model.